Organism: Proteus penneri ATCC 35198
Category: Metabolite Pathway / Metabolic
Propagated by homology from SMP0000853

Description
The biosynthesis of glutathione starts with the introduction of L-glutamic acid through either a glutamate:sodium symporter, glutamate / aspartate : H+ symporter GltP or a glutamate / aspartate ABC transporter. Once in the cytoplasm, L-glutamice acid reacts with L-cysteine through an ATP glutamate-cysteine ligase resulting in gamma-glutamylcysteine. This compound reacts which Glycine through an ATP driven glutathione synthetase thus catabolizing Glutathione. This compound is metabolized through a spontaneous reaction with an oxidized glutaredoxin resulting in a reduced glutaredoxin and an oxidized glutathione. This compound is reduced by a NADPH glutathione reductase resulting in a glutathione. Glutathione can then be degraded into various different glutathione containing compounds by reacting with a napthalene or Bromobenzene-2,3-oxide through a glutathione S-transferase.

Pathway: Glutathione Metabolism (SMP0439489)